CDP-diacylglycerol biosynthesis I in an organism or community that the file does not name
Subsystem of genome6 (anttonalberdi/metadeep), a genome-scale metabolic model of an organism or community that the file does not name. It holds 4 reactions and 7 genes.
The model file names no subsystems; reactions are grouped by the subsystem or pathway that their identifiers have in BiGG, VMH, KEGG or MetaCyc, so a group may be only a fragment of its pathway.

reaction | equation | compartment | EC | gene rule | PMID
glycerol-3-phosphate dehydrogenase | glycerone phosphate + NAD(P)H + H+ => sn-glycerol 3-phosphate + NAD(P)+ | cytosol | - | NODE_165_length_75004_cov_27.181016_50 | -
acyl-CoA:sn-glycerol-3-phosphate 1-O-acyltransferase | an acyl-CoA + sn-glycerol 3-phosphate => a 2-lysophosphatidate + CoA | cytosol | - | (NODE_24_length_133418_cov_36.668979_39) or (NODE_5_length_178483_cov_27.003492_110) or (NODE_165_length_75004_cov_27.181016_49) | -
acyl-CoA:1-acyl-sn-glycerol-3-phosphate 2-O-acyltransferase | an acyl-CoA + a 2-lysophosphatidate => a phosphatidate + CoA | cytosol | - | (NODE_36_length_121346_cov_38.786621_73) or (NODE_20_length_141765_cov_40.212808_135) | -
CTP:phosphatidate cytidyltransferase | CTP + a phosphatidate + H+ => a CDP-diacylglycerol + diphosphate | cytosol | - | NODE_76_length_100742_cov_29.017202_33 | -